1235829.3 (emmamglass/PATHGENN): Riboflavin metabolism
Organism: Streptococcus pyogenes A20
4 reactions and 9 genes.
The model file names no subsystems; reactions are grouped by the subsystem or pathway that their identifiers have in BiGG, VMH, KEGG or MetaCyc, so a group may be only a fragment of its pathway.
Gene identifiers with a prefix, such as erm:EYR00_04730, appear to be sequence matches in KEGG and can belong to other species.

1. 5-amino-6-(5-phosphoribitylamino)uracil phosphatase, EC 3.1.3.-, 3.1.3.104
   5-Amino-6--5-phosphoribitylaminouracil + H2O → 4--1-D-Ribitylamino-5-aminouracil + Phosphate  (cytosol)
   Genes: erm:EYR00_04730 or bmet:BMMGA3_09445 or vil:CFK37_11325 or spy:SPy_1737 or bay:RBAM_004270 or bthv:CQJ30_07105

2. ATP:riboflavin 5'-phosphotransferase, EC 2.7.1.26
   Riboflavin + ATP ⇌ FMN + ADP  (cytosol)
   Genes: spy:SPy_1250 or sbr:SY1_23010

3. ATP:FMN adenylyltransferase, EC 2.7.7.2
   ATP + FMN → FAD + PPi  (cytosol)
   Genes: spy:SPy_1250 or sbr:SY1_23010

4. Fmn Hydrolase, EC 3.1.3.-, 3.1.3.102, 3.1.3.2
   H2O + FMN → Phosphate + H+ + Riboflavin  (cytosol)
   Genes: erm:EYR00_04730 or spy:SPy_1113